Purine synthesis in Lactobacillus ruminis SPM0211
Subsystem of AGORA2 Lactobacillus ruminis SPM0211, a genome-scale metabolic model of Lactobacillus ruminis SPM0211, version 2.01. It holds 11 reactions and 14 genes.
Reactions are grouped by the subsystem they have in other AGORA2 strains.

reaction | equation | compartment | EC | gene rule | PMID
adenylsuccinate lyase | N6-(1,2-Dicarboxyethyl)-AMP ⇌ AMP + Fumarate | cytoplasm | 4.3.2.2 | WP_003693640.1 or LRU_RS00425 or WP_003693640.1 or LRU_RS00425 | -
adenylosuccinate lyase | (S)-2-[5-Amino-1-(5-phospho-D-ribosyl)imidazole-4-carboxamido]succinate ⇌ 5-Amino-1-(5-Phospho-D-ribosyl)imidazole-4-carboxamide + Fumarate | cytoplasm | 4.3.2.2 | LRU_RS00425 or WP_003693640.1 or WP_003693640.1 or LRU_RS00425 | -
Phosphoribosylaminoimidazolecarboxamide Formyltransferase | 10-Formyltetrahydrofolate + 5-Amino-1-(5-Phospho-D-ribosyl)imidazole-4-carboxamide ⇌ 5-Formamido-1-(5-phospho-D-ribosyl)imidazole-4-carboxamide + 5,6,7,8-Tetrahydrofolate | cytoplasm | 2.1.2.3 | 1040964.3.88_12.peg | -
IMP Cyclohydrolase | Water + IMP ⇌ 5-Formamido-1-(5-phospho-D-ribosyl)imidazole-4-carboxamide | cytoplasm | 2.1.2.3, 3.5.4.10 | 1040964.3.88_12.peg | -
Glutamine Phosphoribosyldiphosphate Amidotransferase | L-glutamine + Water + 5-Phospho-alpha-D-ribose 1-diphosphate → L-glutamate + Diphosphate + 5-Phospho-beta-D-ribosylamine | cytoplasm | 2.4.2.14 | 1040964.3.85.peg | -
phosphoribosylglycinamide synthetase | ATP + Glycine + 5-Phospho-beta-D-ribosylamine → ADP + N1-(5-Phospho-D-ribosyl)glycinamide + proton + hydrogenphosphate | cytoplasm | 6.3.4.13 | 1040964.3.89.peg | -
phosphoribosylglycinamide formyltransferase, irreversible | 10-Formyltetrahydrofolate + N1-(5-Phospho-D-ribosyl)glycinamide → N2-Formyl-N1-(5-phospho-D-ribosyl)glycinamide + proton + 5,6,7,8-Tetrahydrofolate | cytoplasm | 2.1.2.2 | 1040964.3.87_3.peg | -
Phosphoribosylformylglycinamidine Synthase | ATP + N2-Formyl-N1-(5-phospho-D-ribosyl)glycinamide + L-glutamine + Water → ADP + 2-(Formamido)-N1-(5-phospho-D-ribosyl)acetamidine + L-glutamate + proton + hydrogenphosphate | cytoplasm | 6.3.5.3 | 1040964.3.82_7.peg or 1040964.3.83_6.peg or 1040964.3.84_5.peg | -
phosphoribosylaminoimidazole synthase | ATP + 2-(Formamido)-N1-(5-phospho-D-ribosyl)acetamidine → ADP + 5-amino-1-(5-phospho-D-ribosyl)imidazole + 2 proton + hydrogenphosphate | cytoplasm | 6.3.3.1 | 1040964.3.86_8.peg | -
Phosphoribosylaminoimidazole carboxylase | 5-amino-1-(5-phospho-D-ribosyl)imidazole + ATP + Bicarbonate → 5-amino-1-(5-phospho-D-ribosyl)imidazole-4-carboxylate + ADP + proton + hydrogenphosphate | cytoplasm | 4.1.1.21 | 1040964.3.1916_9.peg or 1040964.3.75_22.peg or 1040964.3.76_9.peg | -
phosphoribosylaminoimidazolesuccinocarboxamide synthase | 5-amino-1-(5-phospho-D-ribosyl)imidazole-4-carboxylate + L-aspartate + ATP → (S)-2-[5-Amino-1-(5-phospho-D-ribosyl)imidazole-4-carboxamido]succinate + ADP + proton + hydrogenphosphate | cytoplasm | 6.3.2.6 | 1040964.3.81_10.peg | -